One subsystem of iJN1463_irrev (pnnl/ChatGEM), a genome-scale metabolic model of Pseudomonas putida KT2440: 6 reactions and 4 genes.
The model file names no subsystems; reactions are grouped by the subsystem or pathway that their identifiers have in BiGG, VMH, KEGG or MetaCyc, so a group may be only a fragment of its pathway.

reaction | equation | compartment | EC | gene rule | PMID
Peptide pqqA ligase  glutamate tyrosine ligase | Peptide pqqA from Pseudomonas putida MWTKPAYTDLRIGFEVTMYFANR -> 2 H+ + Peptide pqqA from pseudomonas cycled | cytosol | - | pqqA and pqqE | -
PqqF endopeptidase | 4 H2O + Peptide pqqA from pseudomonas cycled -> 2 amino 4 5 2 amino 2 carboxylatoethyl 2 hydroxyphenylpentanedioate + Tripeptide derivated from pqq biosynthesis | cytosol | - | pqqF | -
Pyrroloquinoline quinone synthase (rev) | 2 Hydrogen peroxide + 2 H2O + Reduced pyrroloquinoline-quinone -> 6 2 amino 2 carboxylatoethyl 7 hydroxy 8 oxo 1 2 3 4 7 8 hexahydroquinoline 2 4 dicarboxylate + 3 O2 | cytosol | - | pqqC | -
Pyrroloquinoline quinone biosynthesis  1pqq (rev) | 6 2 amino 2 carboxylatoethyl 7 hydroxy 8 oxo 1 2 3 4 7 8 hexahydroquinoline 2 4 dicarboxylate -> 6 2 amino 2 carboxylatoethyl 1 2 3 4 tetrahydroquinoline 2 4 dicarboxylate + O2 | cytosol | - | - | -
Pyrroloquinoline quinone biosynthesis  2pqq (rev) | 6 2 amino 2 carboxylatoethyl 1 2 3 4 tetrahydroquinoline 2 4 dicarboxylate + H2O -> 2 amino 4 3 2 amino 2 carboxylatoethyl 6 oxocyclohexa 1 4 dien 1 ylpentanedioate | cytosol | - | - | -
Pyrroloquinolone quinone biosynthesis  3pqq (rev) | 2 amino 4 3 2 amino 2 carboxylatoethyl 6 oxocyclohexa 1 4 dien 1 ylpentanedioate -> 2 amino 4 5 2 amino 2 carboxylatoethyl 2 hydroxyphenylpentanedioate | cytosol | - | - | -

Subsystem: Cofactor and Prosthetic Group Biosynthesis,  Pyrroloquinoline quinone biosynthesis